Path2Models BMID000000141746: Carbon fixation in photosynthetic organisms
Organism: Rickettsia prowazekii str. GvV257
8 reactions and 5 genes.
The model assigns no subsystems; reactions are grouped by the KEGG pathway of their KEGG reaction, so a group may be only a fragment of its pathway. Arrows are two-way because the pipeline did not curate directions.

1. L-Aspartate:2-oxoglutarate aminotransferase (MNXR32641_i), EC 2.6.1.1
   oxaloacetate + L-glutamate <-> 2-oxoglutarate + L-aspartate(1-)  (intracellular)
   Genes: MA5_01800

2. L-Alanine:2-oxoglutarate aminotransferase (MNXR32635_i), EC 2.6.1.2
   pyruvate + L-glutamate <-> 2-oxoglutarate + L-alanine zwitterion  (intracellular)
   Genes: MA5_01800

3. D-ribose-5-phosphate aldose-ketose-isomerase (MNXR55894_i), EC 5.3.1.20, 5.3.1.6
   D-ribulose 5-phosphate(2-) <-> D-ribose 5-phosphate  (intracellular)
   Genes: MA5_02820

4. (S)-malate:NADP+ oxidoreductase (MNXR3468_i), EC 1.1.1.299, 1.1.1.82
   H(+) + oxaloacetate + NADPH <-> NADP(+) + (S)-malate  (intracellular)
   Genes: MA5_03190

5. (S)-malate:NAD+ oxidoreductase (MNXR3464_i), EC 1.1.1.299, 1.1.1.37, 1.1.1.38
   H(+) + NADH(2-) + oxaloacetate <-> NAD(+) + (S)-malate  (intracellular)
   Genes: MA5_03190

6. (S)-Malate:NADP+ oxidoreductase(oxaloacetate-decarboxylating) (MNXR3471_i), EC 1.1.1.38, 1.1.1.39, 1.1.1.40, 4.1.1.3
   CO(2) + pyruvate + NADPH <-> NADP(+) + (S)-malate  (intracellular)
   Genes: MA5_03175

7. (S)-malate:NAD+ oxidoreductase (decarboxylating) (MNXR3470_i), EC 1.1.1.38, 1.1.1.39, 1.1.1.40, 4.1.1.3
   NAD(+) + (S)-malate <-> NADH(2-) + CO(2) + pyruvate  (intracellular)
   Genes: MA5_03175

8. ATP:pyruvate,phosphate phosphotransferase (MNXR4389_i), EC 2.7.9.1
   pyruvate + ATP + phosphate <-> H(+) + diphosphate(3-) + AMP + phosphoenolpyruvate  (intracellular)
   Genes: MA5_03735

Genes: MA5_03190, MA5_01800, MA5_03735, MA5_03175, MA5_02820